bin42.mdl (vicru93/Community-scale-metabolic-modelling-in-AD): Pantothenate and CoA biosynthesis
Organism: an organism or community that the file does not name
12 reactions and 12 genes.
The model file names no subsystems; reactions are grouped by the subsystem or pathway that their identifiers have in BiGG, VMH, KEGG or MetaCyc, so a group may be only a fragment of its pathway.

- ATP + PAN -> ADP + H+ + 4-phosphopantothenate in the cytosol. ATP:pantothenate 4'-phosphotransferase (EC 2.7.1.33), encoded by bin42.fa_assembly.RAST.CDS.531_mRNA and bin42.fa_assembly.RAST.CDS.531. Rhea 16376, 16374; KEGG R03018; MetaNetX MNXR139165, MNXR103050.
- CTP + L-Cysteine + 4-phosphopantothenate -> PPi + CMP + 2 H+ + (R)-4'-Phosphopantothenoyl-L-cysteine in the cytosol. (R)-4'-Phosphopantothenate:L-cysteine ligase (EC 6.3.2.5), encoded by bin42.fa_assembly.RAST.CDS.1654 and bin42.fa_assembly.RAST.CDS.1653. Rhea 19400, 19398; KEGG R04231; MetaNetX MNXR103119.
- H+ + (R)-4'-Phosphopantothenoyl-L-cysteine -> CO2 + Phosphopantetheine in the cytosol. N-[(R)-4'-Phosphopantothenoyl]-L-cysteine carboxy-lyase (EC 4.1.1.36), encoded by bin42.fa_assembly.RAST.CDS.1654 and bin42.fa_assembly.RAST.CDS.1653. Rhea 16794, 16796; KEGG R03269; MetaNetX MNXR138714, MNXR141985.
- ATP + Phosphopantetheine -> PPi + Dephospho-CoA in the cytosol. ATP:pantetheine-4'-phosphate adenylyltransferase (EC 2.7.7.3), encoded by bin42.fa_assembly.RAST.CDS.1273 and bin42.fa_assembly.RAST.CDS.1273_mRNA. Rhea 19802, 19804; KEGG R03035; MetaNetX MNXR141973, MNXR138056.
- ATP + L-Cysteine + 4-phosphopantothenate -> PPi + AMP + 2 H+ + (R)-4'-Phosphopantothenoyl-L-cysteine in the cytosol. (R)-4'-Phosphopantothenate:L-cysteine ligase (EC 6.3.2.51, 6.3.2.5), encoded by bin42.fa_assembly.RAST.CDS.1654 and bin42.fa_assembly.RAST.CDS.1653. Rhea 25157, 25159; KEGG R04230; MetaNetX MNXR103120.
- ATP + N-Pantothenoylcysteine -> ADP + H+ + (R)-4'-Phosphopantothenoyl-L-cysteine in the cytosol. ATP:pantothenate 4'-phosphotransferase (EC 2.7.1.33), encoded by bin42.fa_assembly.RAST.CDS.531_mRNA and bin42.fa_assembly.RAST.CDS.531. KEGG R04391; MetaNetX MNXR95866.
- ATP + Pantetheine -> ADP + H+ + Phosphopantetheine in the cytosol. ATP:pantothenate 4'-phosphotransferase (EC 2.7.1.33, 2.7.1.34), encoded by bin42.fa_assembly.RAST.CDS.531_mRNA and bin42.fa_assembly.RAST.CDS.531. Rhea 22475; KEGG R02971; MetaNetX MNXR138055, MNXR95885.
- NADPH + H+ + ALCTT -> NADP + 2,3-Dihydroxy-isovalerate in the cytosol. 2,3-Dihydroxy-3-methylbutanoate:NADP+ oxidoreductase (isomerizing) (EC 1.1.1.86), no gene assigned. KEGG R03051; MetaNetX MNXR107913.
- 2,3-Dihydroxy-isovalerate -> H2O + 3-Methyl-2-oxobutanoate in the cytosol. 2,3-Dihydroxy-3-methylbutanoate hydro-lyase (EC 4.2.1.9), encoded by bin42.fa_assembly.RAST.CDS.1 and bin42.fa_assembly.RAST.CDS.1_mRNA. Rhea 24810, 20939; KEGG R01209; MetaNetX MNXR106867.
- H2O + 3-Methyl-2-oxobutanoate + 5-10-Methylenetetrahydrofolate <-> Tetrahydrofolate + 2-Dehydropantoate in the cytosol. 5,10-Methylenetetrahydrofolate:3-methyl-2-oxobutanoate hydroxymethyltransferase (EC 2.1.2.11), encoded by bin42.fa_assembly.RAST.CDS.338 and bin42.fa_assembly.RAST.CDS.338_mRNA. Rhea 11827; KEGG R01226; MetaNetX MNXR141870, MNXR139028.
- H2O + ACP -> 2 H+ + Phosphopantetheine + apo-ACP in the cytosol. [Acyl-carrier-protein] 4'-pantetheine-phosphohydrolase (EC 3.1.4.14), encoded by bin42.fa_assembly.RAST.CDS.2558_mRNA and bin42.fa_assembly.RAST.CDS.2558. Rhea 20540; KEGG R01623; MetaNetX MNXR142163, MNXR139055.
- CoA + apo-ACP -> Adenosine 3-5-bisphosphate + ACP in the cytosol. CoA:apo-[acyl-carrier-protein] pantetheinephosphotransferase (EC 2.7.8.7, 2.7.8.-), no gene assigned. Rhea 12071; KEGG R01625; MetaNetX MNXR95403, MNXR107095.

Genes: bin42.fa_assembly.RAST.CDS.1654, bin42.fa_assembly.RAST.CDS.1653, bin42.fa_assembly.RAST.CDS.1, bin42.fa_assembly.RAST.CDS.1_mRNA, bin42.fa_assembly.RAST.CDS.1273, bin42.fa_assembly.RAST.CDS.1273_mRNA, bin42.fa_assembly.RAST.CDS.2558_mRNA, bin42.fa_assembly.RAST.CDS.2558, bin42.fa_assembly.RAST.CDS.531_mRNA, bin42.fa_assembly.RAST.CDS.531, bin42.fa_assembly.RAST.CDS.338, bin42.fa_assembly.RAST.CDS.338_mRNA